658661.0 (lanl/friendlyNets): beta-Alanine metabolism
Organism: Parabacteroides sp. D25
3 reactions and 3 genes.
The model file names no subsystems; reactions are grouped by the subsystem or pathway that their identifiers have in BiGG, VMH, KEGG or MetaCyc, so a group may be only a fragment of its pathway.

- L-Aspartate + H+ → beta-Alanine + CO2 in the cytosol. L-aspartate 1-carboxy-lyase (beta-alanine-forming) (EC 4.1.1.11, 4.1.1.15), encoded by EKN26017.1.
- NADH + 2 H+ + beta-Alanine ⇌ 3-Aminopropanal + H2O + NAD in the cytosol. 3-aminopropanal:NAD+ oxidoreductase (EC 1.2.1.-, 1.2.1.19, 1.2.1.3), encoded by EKN32586.1.
- ATP + beta-Alanine + Pantoate → PPi + AMP + 2 H+ + PAN in the cytosol. (R)-Pantoate:beta-alanine ligase (AMP-forming) (EC 6.3.2.1), encoded by EKN26016.1.